AUG15_reduced_model_CF_ZeLa_P2_Bio145 (LewisLabUCSD/iCHO3K): INTRACELLULAR DEMAND
Organism: an organism or community that the file does not name
2 reactions.

Boundary reactions, Golgi apparatus, leaves the system: IgG.
Boundary reactions, endoplasmic reticulum, leaves the system: glycophosphatidylinositol (gpi) signal sequence (c-terminal peptide).